One subsystem of 428 (emmaatlls/git_repository_emma), a genome-scale metabolic model of an organism or community that the file does not name: 115 reactions and 28 genes.
The model file names no subsystems; reactions are grouped by the subsystem or pathway that their identifiers have in BiGG, VMH, KEGG or MetaCyc, so a group may be only a fragment of its pathway.

1. 2 acyl acyl carrier protein glycerophospho glycerol acyltransferase  n C160
   2-Acyl-sn-glycero-3-phosphoglycerol (n-C16:0) + Palmitoyl-ACP (n-C16:0ACP) -> Acyl carrier protein + Phosphatidylglycerol (dihexadecanoyl, n-C16:0)  (cytosol)
   Genes: IHNGAE_04962

2. Cardiolipin synthase (n-C16:0)
   2 Phosphatidylglycerol (dihexadecanoyl, n-C16:0) <-> Cardiolipin (tetrahexadecanoyl, n-C16:0) + Glycerol  (cytosol)
   Genes: IHNGAE_04604

3. 2 acyl acyl carrier protein glycerophospho glycerol acyltransferase  n C160
   2-Acyl-sn-glycero-3-phosphoglycerol (n-C18:1) + Cis-octadec-11-enoyl-[acyl-carrier protein] (n-C18:1) -> Acyl carrier protein + Phosphatidylglycerol (dioctadec-11-enoyl, n-C18:1)  (cytosol)
   Genes: IHNGAE_04962

4. 2 acyl acyl carrier protein glycerophospho glycerol acyltransferase  n C160
   2-Acyl-sn-glycero-3-phosphoethanolamine (n-C16:0) + Palmitoyl-ACP (n-C16:0ACP) -> Acyl carrier protein + Phosphatidylethanolamine (dihexadecanoyl, n-C16:0)  (cytosol)
   Genes: IHNGAE_04962

5. 2 acyl acyl carrier protein glycerophospho glycerol acyltransferase  n C160
   2-Acyl-sn-glycero-3-phosphoethanolamine (n-C18:1) + Cis-octadec-11-enoyl-[acyl-carrier protein] (n-C18:1) -> Acyl carrier protein + Phosphatidylethanolamine (dioctadec-11-enoyl, n-C18:1)  (cytosol)
   Genes: IHNGAE_04962

6. 2-acyl-glycerophospho-ethanolamine acyltransferase (n-C12:0)
   2-Acyl-sn-glycero-3-phosphoethanolamine (n-C12:0) + ATP + Dodecanoate (n-C12:0) -> AMP + Phosphatidylethanolamine (didodecanoyl, n-C12:0) + Diphosphate  (cytosol)

7. 2-acyl-glycerophospho-ethanolamine acyltransferase (n-C14:1)
   2-Acyl-sn-glycero-3-phosphoethanolamine (n-C14:1) + ATP + Tetradecenoate (n-C14:1) -> AMP + Phosphatidylethanolamine (ditetradec-7-enoyl, n-C14:1) + Diphosphate  (cytosol)

8. 2-acyl-glycerophospho-ethanolamine acyltransferase (n-C16:1)
   2-Acyl-sn-glycero-3-phosphoethanolamine (n-C16:1) + ATP + Hexadecenoate (n-C16:1) -> AMP + Phosphatidylethanolamine (dihexadec-9enoyl, n-C16:1) + Diphosphate  (cytosol)

9. 2-acyl-glycerophospho-ethanolamine acyltransferase (n-C18:0), EC 2.3.1.40
   2-Acyl-sn-glycero-3-phosphoethanolamine (n-C18:0) + ATP + Octadecanoate (n-C18:0) -> AMP + Phosphatidylethanolamine (dioctadecanoyl, n-C18:0) + Diphosphate  (cytosol)

10. 2-acyl-glycerophospho-glycerol acyltransferase (n-C16:1)
   2-Acyl-sn-glycero-3-phosphoglycerol (n-C16:1) + ATP + Hexadecenoate (n-C16:1) -> AMP + Phosphatidylglycerol (dihexadec-9-enoyl, n-C16:1) + Diphosphate  (cytosol)

11. 2-acyl-glycerophospho-glycerol acyltransferase (n-C18:0)
   2-Acyl-sn-glycero-3-phosphoglycerol (n-C18:0) + ATP + Octadecanoate (n-C18:0) -> AMP + Phosphatidylglycerol (dioctadecanoyl, n-C18:0) + Diphosphate  (cytosol)

12. Acyl-(acyl carrier protein):phosphate acyltransferase (C14:0)
   H+ + Myristoyl-ACP (n-C14:0ACP) + Phosphate -> Acyl carrier protein + Tetradecanoyl-phosphate (n-C14:0)  (cytosol)
   Genes: IHNGAE_04043 or (IHNGAE_04043 and IHNGAE_04047)

13. Acylphosphatase (C14:0)
   H2O + Tetradecanoyl-phosphate (n-C14:0) -> 2 H+ + Phosphate + Tetradecanoate (n-C14:0)  (cytosol)
   Genes: IHNGAE_00373

14. 2-acyl-glycerophospho-ethanolamine acyltransferase (n-C14:0)
   2-Acyl-sn-glycero-3-phosphoethanolamine (n-C14:0) + ATP + Tetradecanoate (n-C14:0) -> AMP + Phosphatidylethanolamine (ditetradecanoyl, n-C14:0) + Diphosphate  (cytosol)

15. Acyl-(acyl carrier protein):phosphate acyltransferase (C16:0)
   H+ + Palmitoyl-ACP (n-C16:0ACP) + Phosphate -> Acyl carrier protein + Hexadecanoyl-phosphate (n-C16:0)  (cytosol)
   Genes: IHNGAE_04043 or (IHNGAE_04043 and IHNGAE_04047)

16. Acyl-phosphate:glycerol-3-phosphate acyltransferase (C16:0)
   Glycerol 3-phosphate + Hexadecanoyl-phosphate (n-C16:0) -> 1-hexadecanoyl-sn-glycerol 3-phosphate + H+ + Phosphate  (cytosol)
   Genes: IHNGAE_02583

17. 1-hexadecanoyl-sn-glycerol 3-phosphate O-acyltransferase (n-C16:0), EC 2.3.1.51
   1-hexadecanoyl-sn-glycerol 3-phosphate + Palmitoyl-ACP (n-C16:0ACP) -> Acyl carrier protein + 1,2-dihexadecanoyl-sn-glycerol 3-phosphate  (cytosol)
   Genes: IHNGAE_01187 or IHNGAE_04534

18. CDP-diacylglycerol synthetase (n-C16:0), EC 2.7.7.41
   CTP + H+ + 1,2-dihexadecanoyl-sn-glycerol 3-phosphate -> CDP-1,2-dihexadecanoylglycerol + Diphosphate  (cytosol)
   Genes: IHNGAE_03639 or IHNGAE_04535

19. Phosphatidylglycerol synthase (n-C16:0), EC 2.7.8.5
   CDP-1,2-dihexadecanoylglycerol + Glycerol 3-phosphate -> CMP + H+ + Phosphatidylglycerophosphate (dihexadecanoyl, n-C16:0)  (cytosol)
   Genes: IHNGAE_02361

20. Phosphatidylglycerol phosphate phosphatase (n-C16:0), EC 3.1.3.27
   H2O + Phosphatidylglycerophosphate (dihexadecanoyl, n-C16:0) -> Phosphatidylglycerol (dihexadecanoyl, n-C16:0) + Phosphate  (cytosol)
   Genes: IHNGAE_05094

21. Phosphatidylserine syntase (n-C16:0), EC 2.7.8.8
   CDP-1,2-dihexadecanoylglycerol + L-Serine -> CMP + H+ + Phosphatidylserine (dihexadecanoyl, n-C16:0)  (cytosol)
   Genes: IHNGAE_03522

22. Phosphatidylserine decarboxylase (n-C16:0), EC 4.1.1.65
   H+ + Phosphatidylserine (dihexadecanoyl, n-C16:0) -> CO2 + Phosphatidylethanolamine (dihexadecanoyl, n-C16:0)  (cytosol)
   Genes: IHNGAE_03311

23. Phosphatidate phosphatase (n-C16:0), EC 3.1.3.4
   H2O + 1,2-dihexadecanoyl-sn-glycerol 3-phosphate -> 1,2-Diacyl-sn-glycerol (dihexadecanoyl, n-C16:0) + Phosphate  (cytosol)

24. Diacylglycerol kinase (n-C16:0), EC 2.7.1.107
   1,2-Diacyl-sn-glycerol (dihexadecanoyl, n-C16:0) + ATP -> ADP + H+ + 1,2-dihexadecanoyl-sn-glycerol 3-phosphate  (cytosol)
   Genes: IHNGAE_03530

25. Acylphosphatase (C16:0)
   H2O + Hexadecanoyl-phosphate (n-C16:0) -> 2 H+ + Hexadecanoate (n-C16:0) + Phosphate  (cytosol)
   Genes: IHNGAE_00373

26. Acyl-(acyl carrier protein):phosphate acyltransferase (C18:1)
   H+ + Cis-octadec-11-enoyl-[acyl-carrier protein] (n-C18:1) + Phosphate -> Acyl carrier protein + Octadecanoyl-phosphate (n-C18:1)  (cytosol)
   Genes: IHNGAE_04043 or (IHNGAE_04043 and IHNGAE_04047)

27. Acyl-phosphate:glycerol-3-phosphate acyltransferase (C18:1)
   Glycerol 3-phosphate + Octadecanoyl-phosphate (n-C18:1) -> 1-octadec-11-enoyl-sn-glycerol 3-phosphate + H+ + Phosphate  (cytosol)
   Genes: IHNGAE_02583

28. 1-octadec-7-enoyl-sn-glycerol 3-phosphate O-acyltransferase (n-C18:1), EC 2.3.1.51
   1-octadec-11-enoyl-sn-glycerol 3-phosphate + Cis-octadec-11-enoyl-[acyl-carrier protein] (n-C18:1) -> Acyl carrier protein + 1,2-dioctadec-11-enoyl-sn-glycerol 3-phosphate  (cytosol)
   Genes: IHNGAE_01187 or IHNGAE_04534

29. CDP-diacylglycerol synthetase (n-C18:1), EC 2.7.7.41
   CTP + H+ + 1,2-dioctadec-11-enoyl-sn-glycerol 3-phosphate -> CDP-1,2-dioctadec-11-enoylglycerol + Diphosphate  (cytosol)
   Genes: IHNGAE_03639 or IHNGAE_04535

30. Phosphatidylglycerol synthase (n-C18:1), EC 2.7.8.5
   CDP-1,2-dioctadec-11-enoylglycerol + Glycerol 3-phosphate -> CMP + H+ + Phosphatidylglycerophosphate (dioctadec-11-enoyl, n-C18:1)  (cytosol)
   Genes: IHNGAE_02361

31. Phosphatidylglycerol phosphate phosphatase (n-C18:1), EC 3.1.3.27
   H2O + Phosphatidylglycerophosphate (dioctadec-11-enoyl, n-C18:1) -> Phosphatidylglycerol (dioctadec-11-enoyl, n-C18:1) + Phosphate  (cytosol)
   Genes: IHNGAE_05094

32. Phosphatidylserine syntase (n-C18:1), EC 2.7.8.8
   CDP-1,2-dioctadec-11-enoylglycerol + L-Serine -> CMP + H+ + Phosphatidylserine (dioctadec-11-enoyl, n-C18:1)  (cytosol)
   Genes: IHNGAE_03522

33. Phosphatidylserine decarboxylase (n-C18:1), EC 4.1.1.65
   H+ + Phosphatidylserine (dioctadec-11-enoyl, n-C18:1) -> CO2 + Phosphatidylethanolamine (dioctadec-11-enoyl, n-C18:1)  (cytosol)
   Genes: IHNGAE_03311

34. Phosphatidate phosphatase (n-C18:1)
   H2O + 1,2-dioctadec-11-enoyl-sn-glycerol 3-phosphate -> 1,2-Diacyl-sn-glycerol (dioctadec-11-enoyl, n-C18:1) + Phosphate  (cytosol)

35. Diacylglycerol kinase (n-C18:1)
   1,2-Diacyl-sn-glycerol (dioctadec-11-enoyl, n-C18:1) + ATP -> ADP + H+ + 1,2-dioctadec-11-enoyl-sn-glycerol 3-phosphate  (cytosol)
   Genes: IHNGAE_03530

36. Acylphosphatase (C18:1)
   H2O + Octadecanoyl-phosphate (n-C18:1) -> 2 H+ + Octadecenoate (n-C18:1) + Phosphate  (cytosol)
   Genes: IHNGAE_00373

37. Diacylglycerol kinase (n-C12:0)
   1,2-Diacyl-sn-glycerol (didodecanoyl, n-C12:0) + ATP -> ADP + H+ + 1,2-didodecanoyl-sn-glycerol 3-phosphate  (cytosol)
   Genes: IHNGAE_03530

38. CDP-diacylglycerol synthetase (n-C12:0), EC 2.7.7.41
   CTP + H+ + 1,2-didodecanoyl-sn-glycerol 3-phosphate -> CDP-1,2-didodecanoylglycerol + Diphosphate  (cytosol)
   Genes: IHNGAE_03639 or IHNGAE_04535

39. Phosphatidylglycerol synthase (n-C12:0), EC 2.7.8.5
   CDP-1,2-didodecanoylglycerol + Glycerol 3-phosphate -> CMP + H+ + Phosphatidylglycerophosphate (didodecanoyl, n-C12:0)  (cytosol)
   Genes: IHNGAE_02361

40. Phosphatidylglycerol phosphate phosphatase (n-C14:0), EC 3.1.3.27
   H2O + Phosphatidylglycerophosphate (didodecanoyl, n-C12:0) -> Phosphatidylglycerol (didodecanoyl, n-C12:0) + Phosphate  (cytosol)
   Genes: IHNGAE_05094

41. Diacylglycerol kinase (n-C14:0)
   1,2-Diacyl-sn-glycerol (ditetradecanoyl, n-C14:0) + ATP -> ADP + H+ + 1,2-ditetradecanoyl-sn-glycerol 3-phosphate  (cytosol)
   Genes: IHNGAE_03530

42. CDP-diacylglycerol synthetase (n-C14:0), EC 2.7.7.41
   CTP + H+ + 1,2-ditetradecanoyl-sn-glycerol 3-phosphate -> CDP-1,2-ditetradecanoylglycerol + Diphosphate  (cytosol)
   Genes: IHNGAE_03639 or IHNGAE_04535

43. Phosphatidylglycerol synthase (n-C14:0)
   CDP-1,2-ditetradecanoylglycerol + Glycerol 3-phosphate -> CMP + H+ + Phosphatidylglycerophosphate (ditetradecanoyl, n-C14:0)  (cytosol)
   Genes: IHNGAE_02361

44. Phosphatidylglycerol phosphate phosphatase (n-C14:0)
   H2O + Phosphatidylglycerophosphate (ditetradecanoyl, n-C14:0) -> Phosphatidylglycerol (ditetradecanoyl, n-C14:0) + Phosphate  (cytosol)
   Genes: IHNGAE_05094

45. Diacylglycerol kinase (n-C14:1)
   1,2-Diacyl-sn-glycerol (ditetradec-7-enoyl, n-C14:1) + ATP -> ADP + H+ + 1,2-ditetradec-7-enoyl-sn-glycerol 3-phosphate  (cytosol)
   Genes: IHNGAE_03530

46. CDP-diacylglycerol synthetase (n-C14:1), EC 2.7.7.41
   CTP + H+ + 1,2-ditetradec-7-enoyl-sn-glycerol 3-phosphate -> CDP-1,2-ditetradec-7-enoylglycerol + Diphosphate  (cytosol)
   Genes: IHNGAE_03639 or IHNGAE_04535

47. Phosphatidylglycerol synthase (n-C14:1)
   CDP-1,2-ditetradec-7-enoylglycerol + Glycerol 3-phosphate -> CMP + H+ + Phosphatidylglycerophosphate (ditetradec-7-enoyl, n-C14:1)  (cytosol)
   Genes: IHNGAE_02361

48. Phosphatidylglycerol phosphate phosphatase (n-C14:1)
   H2O + Phosphatidylglycerophosphate (ditetradec-7-enoyl, n-C14:1) -> Phosphatidylglycerol (ditetradec-7-enoyl, n-C14:1) + Phosphate  (cytosol)
   Genes: IHNGAE_05094

49. Diacylglycerol kinase (n-C16:1)
   1,2-Diacyl-sn-glycerol (dihexadec-9-enoyl, n-C16:1) + ATP -> ADP + H+ + 1,2-dihexadec-9-enoyl-sn-glycerol 3-phosphate  (cytosol)
   Genes: IHNGAE_03530

50. CDP-diacylglycerol synthetase (n-C16:1), EC 2.7.7.41
   CTP + H+ + 1,2-dihexadec-9-enoyl-sn-glycerol 3-phosphate -> CDP-1,2-dihexadec-9-enoylglycerol + Diphosphate  (cytosol)
   Genes: IHNGAE_03639 or IHNGAE_04535

51. Phosphatidylglycerol synthase (n-C16:1), EC 2.7.8.5
   CDP-1,2-dihexadec-9-enoylglycerol + Glycerol 3-phosphate -> CMP + H+ + Phosphatidylglycerophosphate (dihexadec-9-enoyl, n-C16:1)  (cytosol)
   Genes: IHNGAE_02361

52. Phosphatidylglycerol phosphate phosphatase (n-C16:1), EC 3.1.3.27
   H2O + Phosphatidylglycerophosphate (dihexadec-9-enoyl, n-C16:1) -> Phosphatidylglycerol (dihexadec-9-enoyl, n-C16:1) + Phosphate  (cytosol)
   Genes: IHNGAE_05094

53. Phosphatidylserine syntase (n-C16:1), EC 2.7.8.8
   CDP-1,2-dihexadec-9-enoylglycerol + L-Serine -> CMP + H+ + Phosphatidylserine (dihexadec-9-enoyl, n-C16:1)  (cytosol)
   Genes: IHNGAE_03522

54. Phosphatidylserine decarboxylase (n-C16:1), EC 4.1.1.65
   H+ + Phosphatidylserine (dihexadec-9-enoyl, n-C16:1) -> CO2 + Phosphatidylethanolamine (dihexadec-9enoyl, n-C16:1)  (cytosol)
   Genes: IHNGAE_03311

55. Diacylglycerol kinase (n-C18:0)
   1,2-Diacyl-sn-glycerol (dioctadecanoyl, n-C18:0) + ATP -> ADP + H+ + 1,2-dioctadecanoyl-sn-glycerol 3-phosphate  (cytosol)
   Genes: IHNGAE_03530

56. CDP-diacylglycerol synthetase (n-C18:0), EC 2.7.7.41
   CTP + H+ + 1,2-dioctadecanoyl-sn-glycerol 3-phosphate -> CDP-1,2-dioctadecanoylglycerol + Diphosphate  (cytosol)
   Genes: IHNGAE_03639 or IHNGAE_04535

57. Phosphatidylglycerol synthase (n-C18:0), EC 2.7.8.5
   CDP-1,2-dioctadecanoylglycerol + Glycerol 3-phosphate -> CMP + H+ + Phosphatidylglycerophosphate (dioctadecanoyl, n-C18:0)  (cytosol)
   Genes: IHNGAE_02361

58. Phosphatidylglycerol phosphate phosphatase (n-C18:0), EC 3.1.3.27
   H2O + Phosphatidylglycerophosphate (dioctadecanoyl, n-C18:0) -> Phosphatidylglycerol (dioctadecanoyl, n-C18:0) + Phosphate  (cytosol)
   Genes: IHNGAE_05094

59. Glycerophosphodiester phosphodiesterase (Glycerophosphocholine), EC 3.1.4.2, 3.1.4.46
   Sn-Glycero-3-phosphocholine + H2O -> Choline + Glycerol 3-phosphate + H+  (cytosol)
   Genes: IHNGAE_00344 or IHNGAE_00389 or IHNGAE_01559

60. Glycerol-3-phosphate acyltransferase (C16:0), EC 2.3.1.15
   Glycerol 3-phosphate + Palmitoyl-ACP (n-C16:0ACP) -> 1-hexadecanoyl-sn-glycerol 3-phosphate + Acyl carrier protein  (cytosol)
   Genes: IHNGAE_01940 or IHNGAE_04043

61. Glycerol-3-phosphate acyltransferase (C18:1), EC 2.3.1.15
   Glycerol 3-phosphate + Cis-octadec-11-enoyl-[acyl-carrier protein] (n-C18:1) -> 1-octadec-11-enoyl-sn-glycerol 3-phosphate + Acyl carrier protein  (cytosol)
   Genes: IHNGAE_01940 or IHNGAE_04043

62. Glycerol 3 phosphate dehydrogenase  NAD, EC 1.1.1.8, 1.1.1.94
   Dihydroxyacetone phosphate + H+ + NADH <-> Glycerol 3-phosphate + NAD+  (cytosol)
   Genes: IHNGAE_02920 or IHNGAE_04360

63. Glycerol 3 phosphate dehydrogenase  menaquinone 7
   Glycerol 3-phosphate + Menaquinone 7 -> Dihydroxyacetone phosphate + Menaquinol 7  (cytosol)
   Genes: IHNGAE_05020

64. Glycerophosphodiester phosphodiesterase (Glycerophosphoserine), EC 3.1.4.46
   Glycerophosphoserine + H2O -> Glycerol 3-phosphate + H+ + L-Serine  (cytosol)
   Genes: IHNGAE_01559

65. Glycerophosphodiester phosphodiesterase (Glycerophosphoglycerol), EC 3.1.4.46
   Glycerophosphoglycerol + H2O -> Glycerol 3-phosphate + Glycerol + H+  (cytosol)
   Genes: IHNGAE_00389 or IHNGAE_01559

66. Glycerophosphodiester phosphodiesterase (Glycerophosphoinositol), EC 3.1.4.44
   Sn-Glycero-3-phospho-1-inositol + H2O -> Glycerol 3-phosphate + H+ + Myo-Inositol  (cytosol)
   Genes: IHNGAE_01559

67. Lysophospholipase L2 (2-acylglycerophosphoethanolamine, n-C16:0), EC 3.1.1.5
   2-Acyl-sn-glycero-3-phosphoethanolamine (n-C16:0) + H2O -> Sn-Glycero-3-phosphoethanolamine + H+ + Hexadecanoate (n-C16:0)  (cytosol)
   Genes: IHNGAE_00335

68. Glycerophosphodiester phosphodiesterase (Glycerophosphoethanolamine), EC 3.1.4.2, 3.1.4.46
   Sn-Glycero-3-phosphoethanolamine + H2O -> Ethanolamine + Glycerol 3-phosphate + H+  (cytosol)
   Genes: IHNGAE_00344 or IHNGAE_00389 or IHNGAE_01559

69. Phosphatidylglycerol phosphate phosphatase (periplasm, n-C14:0), EC 3.1.3.27
   H2O + Phosphatidylglycerophosphate (didodecanoyl, n-C12:0) -> Phosphatidylglycerol (didodecanoyl, n-C12:0) + Phosphate  (periplasm)
   Genes: IHNGAE_05094

70. Cardiolipin synthase (periplasmic, n-C12:0)
   2 Phosphatidylglycerol (didodecanoyl, n-C12:0) <-> Cardiolipin (tetradodecanoyl, n-C12:0) + Glycerol  (periplasm)
   Genes: IHNGAE_01292 or IHNGAE_02098 or IHNGAE_03962

71. Cardiolipin hydrolase (periplasm, n-C12:0)
   Cardiolipin (tetradodecanoyl, n-C12:0) + H2O -> H+ + 1,2-didodecanoyl-sn-glycerol 3-phosphate + Phosphatidylglycerol (didodecanoyl, n-C12:0)  (periplasm)

72. Phosphatidate phosphatase (periplasmic, n-C12:0)
   H2O + 1,2-didodecanoyl-sn-glycerol 3-phosphate -> 1,2-Diacyl-sn-glycerol (didodecanoyl, n-C12:0) + Phosphate  (periplasm)

73. Cardiolipin synthase (periplasmic, n-C14:0)
   2 Phosphatidylglycerol (ditetradecanoyl, n-C14:0) <-> Cardiolipin (tetratetradecanoyl, n-C14:0) + Glycerol  (periplasm)
   Genes: IHNGAE_01292 or IHNGAE_02098 or IHNGAE_03962

74. Cardiolipin hydrolase (periplasm, n-C14:0)
   Cardiolipin (tetratetradecanoyl, n-C14:0) + H2O -> H+ + 1,2-ditetradecanoyl-sn-glycerol 3-phosphate + Phosphatidylglycerol (ditetradecanoyl, n-C14:0)  (periplasm)

75. Phosphatidate phosphatase (periplasmic, n-C14:0)
   H2O + 1,2-ditetradecanoyl-sn-glycerol 3-phosphate -> 1,2-Diacyl-sn-glycerol (ditetradecanoyl, n-C14:0) + Phosphate  (periplasm)

76. Cardiolipin synthase (periplasmic, n-C14:1)
   2 Phosphatidylglycerol (ditetradec-7-enoyl, n-C14:1) <-> Cardiolipin (tetratetradec-7-enoyl, n-C14:1) + Glycerol  (periplasm)
   Genes: IHNGAE_01292 or IHNGAE_02098 or IHNGAE_03962

77. Cardiolipin hydrolase (periplasm, n-C14:1)
   Cardiolipin (tetratetradec-7-enoyl, n-C14:1) + H2O -> H+ + 1,2-ditetradec-7-enoyl-sn-glycerol 3-phosphate + Phosphatidylglycerol (ditetradec-7-enoyl, n-C14:1)  (periplasm)

78. Phosphatidate phosphatase (periplasmic, n-C14:1)
   H2O + 1,2-ditetradec-7-enoyl-sn-glycerol 3-phosphate -> 1,2-Diacyl-sn-glycerol (ditetradec-7-enoyl, n-C14:1) + Phosphate  (periplasm)

79. Cardiolipin synthase (periplasmic, n-C16:0)
   2 Phosphatidylglycerol (dihexadecanoyl, n-C16:0) <-> Cardiolipin (tetrahexadecanoyl, n-C16:0) + Glycerol  (periplasm)
   Genes: IHNGAE_01292 or IHNGAE_02098 or IHNGAE_03962

80. Cardiolipin hydrolase (periplasm, n-C16:0)
   Cardiolipin (tetrahexadecanoyl, n-C16:0) + H2O -> H+ + 1,2-dihexadecanoyl-sn-glycerol 3-phosphate + Phosphatidylglycerol (dihexadecanoyl, n-C16:0)  (periplasm)

81. Phospholipase A2 (phosphatidate, n-C16:0) (periplasm), EC 3.1.1.4
   H2O + 1,2-dihexadecanoyl-sn-glycerol 3-phosphate -> 1-hexadecanoyl-sn-glycerol 3-phosphate + H+ + Hexadecanoate (n-C16:0)  (periplasm)

82. Lysophospholipase L1 (2-acylglycerophosphotidate, n-C16:0) (periplasm), EC 3.1.1.5
   1-hexadecanoyl-sn-glycerol 3-phosphate + H2O -> Glycerol 3-phosphate + H+ + Hexadecanoate (n-C16:0)  (periplasm)
   Genes: IHNGAE_03899

83. Phospholipase A1 (phosphatidylglycerol, n-C16:0) (periplasm)
   H2O + Phosphatidylglycerol (dihexadecanoyl, n-C16:0) -> 2-Acyl-sn-glycero-3-phosphoglycerol (n-C16:0) + H+ + Hexadecanoate (n-C16:0)  (periplasm)

84. Cardiolipin synthase (periplasmic, n-C16:1)
   2 Phosphatidylglycerol (dihexadec-9-enoyl, n-C16:1) <-> Cardiolipin (tetrahexadec-9-enoyl, n-C16:1) + Glycerol  (periplasm)
   Genes: IHNGAE_01292 or IHNGAE_02098 or IHNGAE_03962

85. Cardiolipin hydrolase (periplasm, n-C16:1)
   Cardiolipin (tetrahexadec-9-enoyl, n-C16:1) + H2O -> H+ + 1,2-dihexadec-9-enoyl-sn-glycerol 3-phosphate + Phosphatidylglycerol (dihexadec-9-enoyl, n-C16:1)  (periplasm)

86. Phosphatidate phosphatase (periplasmic, n-C16:1)
   H2O + 1,2-dihexadec-9-enoyl-sn-glycerol 3-phosphate -> 1,2-Diacyl-sn-glycerol (dihexadec-9-enoyl, n-C16:1) + Phosphate  (periplasm)

87. Phospholipase A1 (phosphatidylglycerol, n-C16:1) (periplasm)
   H2O + Phosphatidylglycerol (dihexadec-9-enoyl, n-C16:1) -> 2-Acyl-sn-glycero-3-phosphoglycerol (n-C16:1) + H+ + Hexadecenoate (n-C16:1)  (periplasm)

88. Cardiolipin synthase (periplasmic, n-C18:0)
   2 Phosphatidylglycerol (dioctadecanoyl, n-C18:0) <-> Cardiolipin (tetraoctadecanoyl, n-C18:0) + Glycerol  (periplasm)
   Genes: IHNGAE_01292 or IHNGAE_02098 or IHNGAE_03962

89. Cardiolipin hydrolase (periplasm, n-C18:0)
   Cardiolipin (tetraoctadecanoyl, n-C18:0) + H2O -> H+ + 1,2-dioctadecanoyl-sn-glycerol 3-phosphate + Phosphatidylglycerol (dioctadecanoyl, n-C18:0)  (periplasm)

90. Phosphatidate phosphatase (periplasmic, n-C18:0)
   H2O + 1,2-dioctadecanoyl-sn-glycerol 3-phosphate -> 1,2-Diacyl-sn-glycerol (dioctadecanoyl, n-C18:0) + Phosphate  (periplasm)

91. Phospholipase A1 (phosphatidylglycerol, n-C18:0) (periplasm)
   H2O + Phosphatidylglycerol (dioctadecanoyl, n-C18:0) -> 2-Acyl-sn-glycero-3-phosphoglycerol (n-C18:0) + H+ + Octadecanoate (n-C18:0)  (periplasm)

92. Cardiolipin synthase (periplasmic, n-C18:1)
   2 Phosphatidylglycerol (dioctadec-11-enoyl, n-C18:1) <-> Cardiolipin (tetraoctadec-11-enoyl, n-C18:1) + Glycerol  (periplasm)
   Genes: IHNGAE_01292 or IHNGAE_02098 or IHNGAE_03962

93. Cardiolipin hydrolase (periplasm, n-C18:1)
   Cardiolipin (tetraoctadec-11-enoyl, n-C18:1) + H2O -> H+ + 1,2-dioctadec-11-enoyl-sn-glycerol 3-phosphate + Phosphatidylglycerol (dioctadec-11-enoyl, n-C18:1)  (periplasm)

94. Phospholipase A2 (phosphatidate, n-C18:1) (periplasm)
   H2O + 1,2-dioctadec-11-enoyl-sn-glycerol 3-phosphate -> 1-octadec-11-enoyl-sn-glycerol 3-phosphate + H+ + Octadecenoate (n-C18:1)  (periplasm)

95. Lysophospholipase L1 (2-acylglycerophosphotidate, n-C18:1) (periplasm)
   1-octadec-11-enoyl-sn-glycerol 3-phosphate + H2O -> Glycerol 3-phosphate + H+ + Octadecenoate (n-C18:1)  (periplasm)
   Genes: IHNGAE_03899

96. Phospholipase A1 (phosphatidylglycerol, n-C18:1) (periplasm)
   H2O + Phosphatidylglycerol (dioctadec-11-enoyl, n-C18:1) -> 2-Acyl-sn-glycero-3-phosphoglycerol (n-C18:1) + H+ + Octadecenoate (n-C18:1)  (periplasm)

97. Phospholipase A2 (phosphatidylglycerol, n-C18:1) (periplasm)
   H2O + Phosphatidylglycerol (dioctadec-11-enoyl, n-C18:1) -> 1-Acyl-sn-glycero-3-phosphoglycerol (n-C18:1) + H+ + Octadecenoate (n-C18:1)  (periplasm)

98. Lysophospholipase L1  2 acylglycerophosphoglycerol  n C181   periplasm
   1-Acyl-sn-glycero-3-phosphoglycerol (n-C18:1) + H2O -> Glycerophosphoglycerol + H+ + Vaccenic acid  (periplasm)
   Genes: IHNGAE_02874

99. Lysophospholipase L1 (2-acylglycerophosphoglycerol, n-C18:1) (periplasm)
   1-Acyl-sn-glycero-3-phosphoglycerol (n-C18:1) + H2O -> Glycerophosphoglycerol + H+ + Octadecenoate (n-C18:1)  (periplasm)
   Genes: IHNGAE_03899

100. Phosphatidylglycerol phosphate phosphatase (periplasm, n-C14:0)
   H2O + Phosphatidylglycerophosphate (ditetradecanoyl, n-C14:0) -> Phosphatidylglycerol (ditetradecanoyl, n-C14:0) + Phosphate  (periplasm)
   Genes: IHNGAE_05094

101. Phosphatidylglycerol phosphate phosphatase (periplasm, n-C14:1)
   H2O + Phosphatidylglycerophosphate (ditetradec-7-enoyl, n-C14:1) -> Phosphatidylglycerol (ditetradec-7-enoyl, n-C14:1) + Phosphate  (periplasm)
   Genes: IHNGAE_05094

102. Phosphatidylglycerol phosphate phosphatase (periplasm, n-C16:0), EC 3.1.3.27
   H2O + Phosphatidylglycerophosphate (dihexadecanoyl, n-C16:0) -> Phosphatidylglycerol (dihexadecanoyl, n-C16:0) + Phosphate  (periplasm)
   Genes: IHNGAE_05094

103. Phosphatidylglycerol phosphate phosphatase (periplasm, n-C16:1), EC 3.1.3.27
   H2O + Phosphatidylglycerophosphate (dihexadec-9-enoyl, n-C16:1) -> Phosphatidylglycerol (dihexadec-9-enoyl, n-C16:1) + Phosphate  (periplasm)
   Genes: IHNGAE_05094

104. Phosphatidylglycerol phosphate phosphatase (periplasm, n-C18:0), EC 3.1.3.27
   H2O + Phosphatidylglycerophosphate (dioctadecanoyl, n-C18:0) -> Phosphatidylglycerol (dioctadecanoyl, n-C18:0) + Phosphate  (periplasm)
   Genes: IHNGAE_05094

105. Phosphatidylglycerol phosphate phosphatase (periplasm, n-C18:1), EC 3.1.3.27
   H2O + Phosphatidylglycerophosphate (dioctadec-11-enoyl, n-C18:1) -> Phosphatidylglycerol (dioctadec-11-enoyl, n-C18:1) + Phosphate  (periplasm)
   Genes: IHNGAE_05094

106. Phospholipase A1 (phosphatidylethanolamine, n-C12:0) (periplasm)
   H2O + Phosphatidylethanolamine (didodecanoyl, n-C12:0) -> 2-Acyl-sn-glycero-3-phosphoethanolamine (n-C12:0) + Dodecanoate (n-C12:0) + H+  (periplasm)

107. Phospholipase A1 (phosphatidylethanolamine, n-C14:0) (periplasm)
   H2O + Phosphatidylethanolamine (ditetradecanoyl, n-C14:0) -> 2-Acyl-sn-glycero-3-phosphoethanolamine (n-C14:0) + H+ + Tetradecanoate (n-C14:0)  (periplasm)

108. Phospholipase A1 (phosphatidylethanolamine, n-C14:1) (periplasm)
   H2O + Phosphatidylethanolamine (ditetradec-7-enoyl, n-C14:1) -> 2-Acyl-sn-glycero-3-phosphoethanolamine (n-C14:1) + H+ + Tetradecenoate (n-C14:1)  (periplasm)

109. Phospholipase A1 (phosphatidylethanolamine, n-C16:0) (periplasm), EC 3.1.1.32
   H2O + Phosphatidylethanolamine (dihexadecanoyl, n-C16:0) -> 2-Acyl-sn-glycero-3-phosphoethanolamine (n-C16:0) + H+ + Hexadecanoate (n-C16:0)  (periplasm)

110. Phospholipase A1 (phosphatidylethanolamine, n-C16:1) (periplasm)
   H2O + Phosphatidylethanolamine (dihexadec-9enoyl, n-C16:1) -> 2-Acyl-sn-glycero-3-phosphoethanolamine (n-C16:1) + H+ + Hexadecenoate (n-C16:1)  (periplasm)

111. Phospholipase A1 (phosphatidylethanolamine, n-C18:0) (periplasm), EC 3.1.1.32
   H2O + Phosphatidylethanolamine (dioctadecanoyl, n-C18:0) -> 2-Acyl-sn-glycero-3-phosphoethanolamine (n-C18:0) + H+ + Octadecanoate (n-C18:0)  (periplasm)

112. Phospholipase A1 (phosphatidylethanolamine, n-C18:1) (periplasm)
   H2O + Phosphatidylethanolamine (dioctadec-11-enoyl, n-C18:1) -> 2-Acyl-sn-glycero-3-phosphoethanolamine (n-C18:1) + H+ + Octadecenoate (n-C18:1)  (periplasm)

113. Phospholipase A2 (phosphatidylethanolamine, n-C18:1) (periplasm)
   H2O + Phosphatidylethanolamine (dioctadec-11-enoyl, n-C18:1) -> 1-Acyl-sn-glycero-3-phosphoethanolamine (n-C18:1) + H+ + Octadecenoate (n-C18:1)  (periplasm)

114. Lysophospholipase L1  2 acylglycerophosphoethanolamine  n C181   periplasm
   1-Acyl-sn-glycero-3-phosphoethanolamine (n-C18:1) + H2O -> Sn-Glycero-3-phosphoethanolamine + H+ + Vaccenic acid  (periplasm)
   Genes: IHNGAE_02874

115. Lysophospholipase L1 (2-acylglycerophosphoethanolamine, n-C18:1) (periplasm)
   1-Acyl-sn-glycero-3-phosphoethanolamine (n-C18:1) + H2O -> Sn-Glycero-3-phosphoethanolamine + H+ + Octadecenoate (n-C18:1)  (periplasm)
   Genes: IHNGAE_03899

Subsystem: Glycerophospholipid metabolism